AA4 (Toepfer-Lab/C7-maize-syncom): Murein Biosynthesis
Organism: an organism or community that the file does not name
16 reactions and 20 genes.
The model file names no subsystems; reactions are grouped by the subsystem or pathway that their identifiers have in BiGG, VMH, KEGG or MetaCyc, so a group may be only a fragment of its pathway.

1. N-Acetylneuraminate pyruvate-lyase (ACNPLYS), EC 2.5.1.56
   N-Acetyl-D-mannosamine + H2O + Phosphoenolpyruvate <=> N-Acetylneuraminate + Phosphate  (cytosol)

2. Murein polymerizing transglycosylase (MPTG)
   2 Undecaprenyl-diphospho-N-acetylmuramoyl-(N-acetylglucosamine)-L-ala-D-glu-meso-2,6-diaminopimeloyl-D-ala-D-ala [cytosol] => 2 H+ [cytosol] + Two linked disacharide pentapeptide murein units (uncrosslinked, middle of chain) [periplasm] + 2 Undecaprenyl diphosphate [cytosol]
   Genes: WP_014169118.1 or WP_025205202.1 or WP_079231617.1 or WP_079231778.1 or (WP_020884681.1 and WP_025205202.1) or (WP_020884681.1 and WP_079231617.1) or (WP_020884681.1 and WP_079231778.1) or (WP_014168628.1 and WP_014171821.1 and WP_020884681.1) or (WP_014168628.1 and WP_020884681.1 and WP_025205202.1) or (WP_014168628.1 and WP_020884681.1 and WP_079231617.1) or (WP_014168628.1 and WP_020884681.1 and WP_079231778.1)

3. Murein crosslinking transpeptidase 1A:(A2pm->D-ala) (periplasm) (MCTP1App)
   Two linked disacharide pentapeptide murein units (uncrosslinked, middle of chain) => D-Alanine + Two disacharide linked murein units, pentapeptide crosslinked tetrapeptide (A2pm->D-ala) (middle of chain)  (periplasm)
   Genes: WP_014168624.1 or WP_014169119.1 or WP_025205202.1 or WP_074172492.1 or WP_079231617.1 or (WP_014168624.1 and WP_014169119.1 and WP_025205202.1) or (WP_014168624.1 and WP_014169119.1 and WP_079231617.1)

4. Murein D,D-carboxypeptidase (murein5px4p) (periplasm) (MDDCP1pp), EC 3.4.16.4
   H2O + Two disacharide linked murein units, pentapeptide crosslinked tetrapeptide (A2pm->D-ala) (middle of chain) => D-Alanine + Two disacharide linked murein units, tetrapeptide corsslinked tetrapeptide (A2pm->D-ala) (middle of chain)  (periplasm)
   Genes: WP_014169116.1 or WP_014170783.1 or WP_020884884.1 or WP_020885249.1 or WP_025202924.1

5. Murein L,D-carboxypeptidase (murein5px4p) (periplasm) (MLDCP1App), EC 3.4.17.13
   H2O + Two disacharide linked murein units, pentapeptide crosslinked tetrapeptide (A2pm->D-ala) (middle of chain) => D-Alanyl-D-alanine + Two disacharide linked murein units, tripeptide crosslinked tetrapeptide (A2pm->D-ala) (middle of chain)  (periplasm)
   Genes: WP_025204618.1 or WP_040017923.1 or WP_044858705.1 or WP_050736681.1 or WP_079231209.1

6. Murein crosslinking transpeptidase 1B:(A2pm->A2pm) (periplasm) (MCTP1Bpp)
   Two linked disacharide pentapeptide murein units (uncrosslinked, middle of chain) => D-Alanyl-D-alanine + Two disacharide linked murein units, pentapeptide corsslinked tripeptide (A2pm->A2pm) (middle of chain)  (periplasm)
   Genes: WP_025205202.1 or WP_050736681.1 or WP_079231209.1 or WP_079231617.1

7. Murein L,D-carboxypeptidase (murein5px3p) (periplasm) (MLDCP3App), EC 3.4.17.13
   H2O + Two disacharide linked murein units, pentapeptide corsslinked tripeptide (A2pm->A2pm) (middle of chain) => D-Alanyl-D-alanine + Two disacharide linked murein units, tripeptide crosslinked tripeptide (A2pm->A2pm) (middle of chain)  (periplasm)
   Genes: WP_025204618.1 or WP_040017923.1 or WP_044858705.1 or WP_050736681.1 or WP_079231209.1

8. Murein D,D-carboxypeptidase (murein5p5p) (periplasm) (MDDCP3pp), EC 3.4.16.4
   H2O + Two linked disacharide pentapeptide murein units (uncrosslinked, middle of chain) => D-Alanine + Two linked disacharide pentapeptide and tetrapeptide murein units (uncrosslinked, middle of chain)  (periplasm)
   Genes: WP_014169116.1 or WP_014170783.1 or WP_020884884.1 or WP_020885249.1 or WP_025202924.1

9. Murein D,D-carboxypeptidase (murein5p4p) (periplasm) (MDDCP4pp), EC 3.4.16.4
   H2O + Two linked disacharide pentapeptide and tetrapeptide murein units (uncrosslinked, middle of chain) => D-Alanine + Two linked disacharide tetrapeptide murein units (uncrosslinked, middle of chain)  (periplasm)
   Genes: WP_014169116.1 or WP_014170783.1 or WP_020884884.1 or WP_020885249.1 or WP_025202924.1

10. Murein L,D-carboxypeptidase (murein4p4p) (periplasm) (MLDCP1Bpp), EC 3.4.17.13
   H2O + Two linked disacharide tetrapeptide murein units (uncrosslinked, middle of chain) => D-Alanine + Two linked disacharide tetrapeptide and tripeptide murein units (uncrosslinked, middle of chain)  (periplasm)
   Genes: WP_025204618.1 or WP_040017923.1 or WP_044858705.1 or WP_050736681.1 or WP_079231209.1

11. Murein L,D-carboxypeptidase (murein4p3p) (periplasm) (MLDCP2Bpp), EC 3.4.17.13
   H2O + Two linked disacharide tetrapeptide and tripeptide murein units (uncrosslinked, middle of chain) => D-Alanine + Two linked disacharide tripeptide murein units (uncrosslinked, middle of chain)  (periplasm)
   Genes: WP_025204618.1 or WP_040017923.1 or WP_044858705.1 or WP_050736681.1 or WP_079231209.1

12. Murein L,D-carboxypeptidase (murein5p5p) (periplasm) (MLDCP2App), EC 3.4.17.13
   H2O + Two linked disacharide pentapeptide murein units (uncrosslinked, middle of chain) => D-Alanyl-D-alanine + Two linked disacharide pentapeptide and tripeptide murein units (uncrosslinked, middle of chain)  (periplasm)
   Genes: WP_025204618.1 or WP_040017923.1 or WP_044858705.1 or WP_050736681.1 or WP_079231209.1

13. Murein D,D-carboxypeptidase (murein5p3p) (periplasm) (MDDCP5pp), EC 3.4.16.4
   H2O + Two linked disacharide pentapeptide and tripeptide murein units (uncrosslinked, middle of chain) => D-Alanine + Two linked disacharide tetrapeptide and tripeptide murein units (uncrosslinked, middle of chain)  (periplasm)
   Genes: WP_014169116.1 or WP_014170783.1 or WP_020884884.1 or WP_020885249.1 or WP_025202924.1

14. Murein polymerizing transglycosylase 2 (three linked units) (MPTG2)
   Two linked disacharide pentapeptide murein units (uncrosslinked, middle of chain) [periplasm] + Undecaprenyl-diphospho-N-acetylmuramoyl-(N-acetylglucosamine)-L-ala-D-glu-meso-2,6-diaminopimeloyl-D-ala-D-ala [cytosol] => H+ [cytosol] + Three linked disacharide pentapeptide murein units (uncrosslinked, middle of chain) [periplasm] + Undecaprenyl diphosphate [cytosol]
   Genes: WP_014169118.1 or WP_025205202.1 or WP_079231617.1 or WP_079231778.1 or (WP_020884681.1 and WP_025205202.1) or (WP_020884681.1 and WP_079231617.1) or (WP_020884681.1 and WP_079231778.1) or (WP_014168628.1 and WP_014171821.1 and WP_020884681.1) or (WP_014168628.1 and WP_020884681.1 and WP_025205202.1) or (WP_014168628.1 and WP_020884681.1 and WP_079231617.1) or (WP_014168628.1 and WP_020884681.1 and WP_079231778.1)

15. Murein crosslinking transpeptidase 1A:(A2pm->D-ala) (periplasm) (MCTP2App)
   Three linked disacharide pentapeptide murein units (uncrosslinked, middle of chain) => 2 D-Alanine + Three disacharide linked murein units (pentapeptide crosslinked tetrapeptide (A2pm->D-ala) tetrapeptide corsslinked tetrapeptide (A2pm->D-ala)) (middle of chain)  (periplasm)
   Genes: WP_014168624.1 or WP_014169119.1 or WP_025205202.1 or WP_074172492.1 or WP_079231617.1 or (WP_014168624.1 and WP_014169119.1 and WP_025205202.1) or (WP_014168624.1 and WP_014169119.1 and WP_079231617.1)

16. Murein D,D-carboxypeptidase (murein5px4px4p) (periplasm) (MDDCP2pp), EC 3.4.16.4
   H2O + Three disacharide linked murein units (pentapeptide crosslinked tetrapeptide (A2pm->D-ala) tetrapeptide corsslinked tetrapeptide (A2pm->D-ala)) (middle of chain) => D-Alanine + Three disacharide linked murein units (tetrapeptide crosslinked tetrapeptide (A2pm->D-ala) & tetrapeptide corsslinked tetrapeptide (A2pm->D-ala)) (middle of chain)  (periplasm)
   Genes: WP_014169116.1 or WP_014170783.1 or WP_020884884.1 or WP_020885249.1 or WP_025202924.1